Roseburia inulinivorans DSM 16841 (cgj-tang/MAMBO_MCMC_run): Glycine and Serine Metabolism
Organism: Roseburia inulinivorans DSM 16841
4 reactions and 3 genes.
The model file names no subsystems; reactions are grouped by the subsystem or pathway that their identifiers have in BiGG, VMH, KEGG or MetaCyc, so a group may be only a fragment of its pathway.

reaction | equation | compartment | EC | gene rule | PMID
AGTi: Alanine glyoxylate aminotransferase (irreversible) | L-alanine + glyoxylate -> Glycine + pyruvate | cytosol | 2.6.1.44 | 0000000.0.peg.2599 [g62] | -
PSERT: phosphoserine transaminase | 3-phosphonatooxypyruvate(3-) + L-glutamate(1-) -> 2-Oxoglutarate + O-Phospho-L-serine | cytosol | 2.6.1.52 | 622312.4.peg.2538 [g491] | -
PSP_L: phosphoserine phosphatase (L-serine) | Water + O-Phospho-L-serine -> hydrogenphosphate + L-serine | cytosol | 3.1.3.3 | - | -
THRD: L-threonine dehydrogenase | Nicotinamide adenine dinucleotide + L-threonine -> L-2-amino-3-oxobutanoic acid + proton + Nicotinamide adenine dinucleotide - reduced | cytosol | 1.1.1.103 | 622312.4.peg.1535 [g541] | -